AGORA2 Salmonella enterica subsp enterica serovar Enteritidis str 18569: Miscellaneous
Organism: Salmonella enterica subsp enterica serovar Enteritidis str 18569
17 reactions and 32 genes.

- ADP + beta-L-Aldose 1-phosphate <=> ADP-aldose + phosphate in the cytosol. ADP:alpha-D-aldose-1-phosphate adenylyltransferase, encoded by WP_001092251.1.
- Amide + H2O <=> R total + Ammonium in the cytosol. Amide hydrolase, encoded by WP_000800208.1 or SEE18569_RS21275.
- 2,3-bisphosphonato-D-glycerate(5-) + ATP + H+ <=> ADP + Cyclic 2,3-bisphospho-D-glycerate + phosphate in the cytosol. cyclic 2,3-diphosphoglycerate synthase, encoded by SEE18569_RS04570 or WP_001219253.1.
- L-arginine + Glyceraldehyde 3-phosphate <=> H+ + L-N2-(2-Carboxyethyl)arginine + phosphate in the cytosol. D-Glyceraldehyde 3-phosphate phosphatase, encoded by SEE18569_RS02650 or WP_000357287.1.
- CO2 + H2O <=> H+ + Bicarbonate in the cytosol. Carboxylic Acid Dissociation (EC 4.2.1.1), encoded by (WP_001541566.1 or SEE18569_RS23040 or SEE18569_RS18100) or WP_000651591.1. MetaNetX MNXR2856.
- Peptidylproline-(Omega=0) <=> Peptidylproline-(Omega=180) in the cytosol. Peptidylproline Cis-Trans-Isomerase (EC 5.2.1.8), encoded by WP_000969434.1 or WP_000861341.1. Rhea 16240; KEGG R04273.
- N-Substituted-Aminoacyl-tRNA + H2O => N-Substituted-Amino-Acid + tRNA in the cytosol. Aminoacyl-tRNA Aminoacylhydrolase (EC 3.1.1.29), encoded by SEE18569_RS22120. Rhea 54451; KEGG R04238.
- Peptide-2-[3-Carboxy-3-(Methylammonio)Propyl]-L-Histidine + S-Adenosyl-L-homocysteine + H+ <=> Peptide-2-(3-Carboxy-3-Aminopropyl)-L-Histidine + S-Adenosyl-L-methionine in the cytosol. S-Adenosyl-L-Methionine:2- (3-Carboxy-3-Aminopropyl)-L-Histidine Methyltransferase (EC 2.1.1.98), encoded by WP_000068731.1. Rhea 36422; KEGG R04481.
- 2-Oxocarboxylate + H+ <=> Aldehyde + CO2 in the cytosol. 2-Oxo-acid carboxy-lyase, encoded by SEE18569_RS06570.
- Primary alcohol + NAD+ <=> Aldehyde + H+ + NADH in the cytosol. primary_alcohol:NAD+ oxidoreductase, encoded by SEE18569_RS12335 or WP_000645184.1 or SEE18569_RS11280 or SEE18569_RS19620 or WP_000152558.1 or WP_000864924.1.
- 2-Hydroxymethylnaphthalene + NAD+ <=> 2-Naphthaldehyde + H+ + NADH in the cytosol. alcohol:NAD+ oxidoreductase, encoded by SEE18569_RS12335 or WP_000645184.1 or SEE18569_RS19620 or SEE18569_RS11280 or WP_000864924.1 or WP_000152558.1.
- 1-Hydroxymethylnaphthalene + NAD+ <=> 1-Naphthaldehyde + H+ + NADH in the cytosol. alcohol:NAD+ oxidoreductase, encoded by SEE18569_RS12335 or WP_000645184.1 or SEE18569_RS19620 or SEE18569_RS11280 or WP_000864924.1 or WP_000152558.1.
- H2O + Phosphate monoester <=> H+ + alcohol + phosphate in the cytosol. Orthophosphoric-monoester phosphohydrolase (alkaline optimum), encoded by WP_000985570.1 or WP_000217902.1.
- NAD+ + Peptide diphthamide <=> H+ + Nicotinamide + Peptide N-(ADP-D-ribosyl)diphthamide in the cytosol. NAD+:peptide-diphthamide N-(ADP-D-ribosyl)transferase, encoded by SEE18569_RS19130 or WP_000477838.1.
- [Acetyl-CoA carboxylase] phosphate + H2O <=> [Acetyl-CoA carboxylase] + H+ + phosphate in the cytosol. [Acetyl-CoA carboxylase] phosphate phosphohydrolase, encoded by WP_000482226.1.
- Hydrogen peroxide + methanol => formaldehyde + 2 H2O in the cytosol. Peroxidase (Multiple Substrates) (EC 1.11.1.21, 1.11.1.6, 1.11.1.7), encoded by (SEE18569_RS21340 or WP_000488349.1 or SEE18569_RS10045 or WP_000019109.1) or (WP_000244731.1 or SEE18569_RS21340). Rhea 30694; KEGG R00602; MetaNetX MNXR103159.
- Secondary alcohol + NAD+ <=> H+ + Ketone + NADH in the cytosol. Secondary_alcohol:NAD+ oxidoreductase, encoded by WP_000864924.1 or WP_000152558.1 or SEE18569_RS11280 or SEE18569_RS19620 or WP_000645184.1 or SEE18569_RS12335.